Microbial metabolism in diverse environments - Providencia xihuensis (part 1 of 2)
KEGG pathway pxh01120
Organism: Providencia xihuensis (Prokaryotes > Bacteria > Enterobacteria > Providencia)
Derived from the reference map by orthology, which does not show that the pathway is active here.
Only part of this genome's gene assignments is listed here.
Class: Pathway map

[Pentose phosphate pathway (Pentose phosphate cycle) (module M00004, complete in this genome)]
1. beta-D-Glucose 6-phosphate <=> D-Glucono-1,5-lactone 6-phosphate. beta-D-Glucose 6-phosphate + NADP+ <=> D-Glucono-1,5-lactone 6-phosphate + NADPH + H+ (R02736, EC 1.1.1.363, 1.1.1.49). Catalysed by glucose-6-phosphate 1-dehydrogenase: zwf (ACE2AL_11280). Alternatively: beta-D-Glucose 6-phosphate + NAD+ <=> D-Glucono-1,5-lactone 6-phosphate + NADH + H+ (R10907, EC 1.1.1.363). Catalysed by glucose-6-phosphate 1-dehydrogenase: zwf.
2. D-Glucono-1,5-lactone 6-phosphate <=> 6-Phospho-D-gluconate. D-Glucono-1,5-lactone 6-phosphate + H2O <=> 6-Phospho-D-gluconate (R02035, EC 3.1.1.31). Catalysed by 6-phosphogluconolactonase: pgl (ACE2AL_14915).
3. 6-Phospho-D-gluconate <=> D-Ribulose 5-phosphate. 6-Phospho-D-gluconate + NADP+ <=> D-Ribulose 5-phosphate + CO2 + NADPH + H+ (R01528, EC 1.1.1.44). Catalysed by 6-phosphogluconate dehydrogenase: gndA (ACE2AL_14550). Alternatively: 6-Phospho-D-gluconate + NAD+ <=> D-Ribulose 5-phosphate + CO2 + NADH + H+ (R10221, EC 1.1.1.343). Catalysed by 6-phosphogluconate dehydrogenase: gndA.
4. D-Ribulose 5-phosphate <=> D-Xylulose 5-phosphate (R01529, EC 5.1.3.1). Catalysed by ribulose-phosphate 3-epimerase: rpe (ACE2AL_00365).
5. From the product of step 3: D-Ribulose 5-phosphate <=> D-Ribose 5-phosphate. D-Ribose 5-phosphate <=> D-Ribulose 5-phosphate (R01056, EC 5.3.1.6). Catalysed by ribose 5-phosphate isomerase A: rpiA (ACE2AL_06720); ribose 5-phosphate isomerase B: rpiB (ACE2AL_12700).
6. D-Ribose 5-phosphate + D-Xylulose 5-phosphate <=> Sedoheptulose 7-phosphate + D-Glyceraldehyde 3-phosphate. Sedoheptulose 7-phosphate + D-Glyceraldehyde 3-phosphate <=> D-Ribose 5-phosphate + D-Xylulose 5-phosphate (R01641, EC 2.2.1.1). Catalysed by transketolase: tkt (ACE2AL_03760), tkt (ACE2AL_12705).
7. Sedoheptulose 7-phosphate + D-Glyceraldehyde 3-phosphate <=> D-Erythrose 4-phosphate + D-Fructose 6-phosphate (R08575, EC 2.2.1.2). Catalysed by transaldolase: tal (ACE2AL_03170).
8. D-Erythrose 4-phosphate + D-Xylulose 5-phosphate <=> D-Fructose 6-phosphate + D-Glyceraldehyde 3-phosphate. D-Fructose 6-phosphate + D-Glyceraldehyde 3-phosphate <=> D-Erythrose 4-phosphate + D-Xylulose 5-phosphate (R01067, EC 2.2.1.1). Catalysed by transketolase: tkt.
9. D-Fructose 6-phosphate <=> alpha-D-Glucose 6-phosphate. alpha-D-Glucose 6-phosphate <=> D-Fructose 6-phosphate (R13199, EC 5.3.1.9). Catalysed by glucose-6-phosphate isomerase: pgi (ACE2AL_02060).
10. alpha-D-Glucose 6-phosphate <=> beta-D-Glucose 6-phosphate (R02739, EC 5.3.1.9). Catalysed by glucose-6-phosphate isomerase: pgi.

[Methylcitrate cycle (module M00982, complete in this genome)]
1. Oxaloacetate + Propanoyl-CoA <=> 2-Methylcitrate. 2-Methylcitrate + CoA <=> Propanoyl-CoA + Oxaloacetate + H2O (R00931, EC 2.3.3.5). Catalysed by 2-methylcitrate synthase: prpC (ACE2AL_06885).
2. 2-Methylcitrate <=> 2-Methyl-trans-aconitate. Reaction R11263.
3. 2-Methyl-trans-aconitate <=> (Z)-But-2-ene-1,2,3-tricarboxylate. Reaction R11264.
4. (Z)-But-2-ene-1,2,3-tricarboxylate <=> (2S,3R)-3-Hydroxybutane-1,2,3-tricarboxylate. (2S,3R)-3-Hydroxybutane-1,2,3-tricarboxylate <=> (Z)-But-2-ene-1,2,3-tricarboxylate + H2O (R04425, EC 4.2.1.99). Catalysed by aconitate hydratase 2 / 2-methylisocitrate dehydratase: acnB (ACE2AL_06685); aconitate hydratase A / 2-methylisocitrate dehydratase: acnA (ACE2AL_10150).
5. (2S,3R)-3-Hydroxybutane-1,2,3-tricarboxylate <=> Succinate. (2S,3R)-3-Hydroxybutane-1,2,3-tricarboxylate <=> Pyruvate + Succinate (R00409, EC 4.1.3.30). Catalysed by isocitrate/methylisocitrate lyase: aceA (ACE2AL_02000); methylisocitrate lyase: prpB (ACE2AL_06890).
6. Succinate <=> Fumarate. Quinone + Succinate <=> Hydroquinone + Fumarate (R02164, EC 1.3.5.1). Catalysed by succinate dehydrogenase flavoprotein subunit: sdhA (ACE2AL_15110); succinate dehydrogenase cytochrome b subunit: sdhC (ACE2AL_15120); succinate dehydrogenase membrane anchor subunit: sdhD (ACE2AL_15115); succinate dehydrogenase flavoprotein subunit: frdA (ACE2AL_17320); succinate dehydrogenase subunit C: frdC (ACE2AL_17330); succinate dehydrogenase subunit D: frdD (ACE2AL_17335).
7. Fumarate <=> (S)-Malate. (S)-Malate <=> Fumarate + H2O (R01082, EC 4.2.1.2). Catalysed by fumarate hydratase, class II: fumC (ACE2AL_10270).
8. (S)-Malate <=> Oxaloacetate. (S)-Malate + NAD+ <=> Oxaloacetate + NADH + H+ (R00342, EC 1.1.1.37). Catalysed by malate dehydrogenase: mdh (ACE2AL_18780). Alternatively: (S)-Malate + Quinone <=> Oxaloacetate + Hydroquinone (R00361, EC 1.1.5.4). Catalysed by malate dehydrogenase (quinone): mqo (ACE2AL_18870).

[Assimilatory sulfate reduction, sulfate => H2S (module M00176, complete in this genome)]
1. Sulfate <=> Adenylyl sulfate. ATP + Sulfate <=> Diphosphate + Adenylyl sulfate (R00529, EC 2.7.7.4). Catalysed by sulfate adenylyltransferase subunit 1: cysN (ACE2AL_04690); sulfate adenylyltransferase subunit 2: cysD (ACE2AL_04685).
2. Adenylyl sulfate <=> 3'-Phosphoadenylyl sulfate. ATP + Adenylyl sulfate <=> ADP + 3'-Phosphoadenylyl sulfate (R00509, EC 2.7.1.25). Catalysed by adenylylsulfate kinase: cysC (ACE2AL_04695).
3. 3'-Phosphoadenylyl sulfate <=> Sulfite. Reaction R02021.
4. Sulfite <=> Hydrogen sulfide. Hydrogen sulfide + 3 NADP+ + 3 H2O <=> Sulfite + 3 NADPH + 3 H+ (R00858, EC 1.8.1.2). Catalysed by sulfite reductase (NADPH) flavoprotein alpha-component: cysJ (ACE2AL_04665); sulfite reductase (NADPH) hemoprotein beta-component: cysI (ACE2AL_04670).

[Ascorbate degradation, ascorbate => D-xylulose-5P (module M00550, complete in this genome)]
1. Ascorbate <=> L-Ascorbate 6-phosphate. Protein N(pi)-phospho-L-histidine + Ascorbate <=> Protein histidine + L-Ascorbate 6-phosphate (R07671, EC 2.7.1.194). Catalysed by ascorbate PTS system EIIB component: ACE2AL_07545.
2. L-Ascorbate 6-phosphate <=> 3-Dehydro-L-gulonate 6-phosphate. L-Ascorbate 6-phosphate + H2O <=> 3-Dehydro-L-gulonate 6-phosphate (R07677, EC 3.1.1.-). Catalysed by L-ascorbate 6-phosphate lactonase: ulaG (ACE2AL_07555).
3. 3-Dehydro-L-gulonate 6-phosphate <=> L-Xylulose 5-phosphate. Reaction R07125.
4. L-Xylulose 5-phosphate <=> L-Ribulose 5-phosphate. Reaction R03244.
5. L-Ribulose 5-phosphate <=> D-Xylulose 5-phosphate (R05850, EC 5.1.3.4). Catalysed by L-ribulose-5-phosphate 4-epimerase: araD (ACE2AL_17775).

[Phosphate acetyltransferase-acetate kinase pathway, acetyl-CoA => acetate (module M00579, complete in this genome)]
1. Acetyl-CoA <=> Acetyl phosphate. Acetyl-CoA + Orthophosphate <=> CoA + Acetyl phosphate (R00230, EC 2.3.1.8). Catalysed by phosphate acetyltransferase: pta (ACE2AL_08345).
2. Acetyl phosphate <=> Acetate. ATP + Acetate <=> ADP + Acetyl phosphate (R00315, EC 2.7.2.1). Catalysed by acetate kinase: ackA (ACE2AL_08350).

[Reductive pentose phosphate cycle (Calvin cycle) (module M00165, partly present)]
1. CO2 + D-Ribulose 1,5-bisphosphate <=> 3-Phospho-D-glycerate. Reaction R00024.
2. 3-Phospho-D-glycerate <=> 3-Phospho-D-glyceroyl phosphate. ATP + 3-Phospho-D-glycerate <=> ADP + 3-Phospho-D-glyceroyl phosphate (R01512, EC 2.7.2.3). Catalysed by phosphoglycerate kinase: pgk (ACE2AL_03770).
3. 3-Phospho-D-glyceroyl phosphate <=> D-Glyceraldehyde 3-phosphate. D-Glyceraldehyde 3-phosphate + Orthophosphate + NAD+ <=> 3-Phospho-D-glyceroyl phosphate + NADH + H+ (R01061, EC 1.2.1.12). Catalysed by glyceraldehyde 3-phosphate dehydrogenase (phosphorylating): gapA (ACE2AL_09840).
4. D-Glyceraldehyde 3-phosphate <=> Glycerone phosphate (R01015, EC 5.3.1.1). Catalysed by triosephosphate isomerase (TIM): tpiA (ACE2AL_19835).
5. D-Glyceraldehyde 3-phosphate + Glycerone phosphate <=> D-Fructose 1,6-bisphosphate. D-Fructose 1,6-bisphosphate <=> Glycerone phosphate + D-Glyceraldehyde 3-phosphate (R01068, EC 4.1.2.13). Catalysed by fructose-bisphosphate aldolase, class II: fbaA (ACE2AL_03775).
6. D-Fructose 1,6-bisphosphate <=> D-Fructose 6-phosphate. D-Fructose 1,6-bisphosphate + H2O <=> D-Fructose 6-phosphate + Orthophosphate (R00762, EC 3.1.3.11). Catalysed by fructose-1,6-bisphosphatase II: glpX (ACE2AL_12950); fructose-1,6-bisphosphatase I: fbp (ACE2AL_18800).
7. D-Fructose 6-phosphate + D-Glyceraldehyde 3-phosphate <=> D-Erythrose 4-phosphate + D-Xylulose 5-phosphate. Reaction R01067 (tkt), as in step 8 of module M00004.
8. D-Erythrose 4-phosphate + Glycerone phosphate <=> Sedoheptulose 1,7-bisphosphate. Sedoheptulose 1,7-bisphosphate <=> Glycerone phosphate + D-Erythrose 4-phosphate (R01829, EC 4.1.2.13). Catalysed by fructose-bisphosphate aldolase, class II: fbaA.
9. From the product of step 7: D-Erythrose 4-phosphate + D-Fructose 6-phosphate <=> Sedoheptulose 7-phosphate + D-Glyceraldehyde 3-phosphate. Reaction R08575 (tal), as in step 7 of module M00004.
10. From the product of step 8: Sedoheptulose 1,7-bisphosphate <=> Sedoheptulose 7-phosphate. Reaction R01845.
11. Sedoheptulose 7-phosphate + D-Glyceraldehyde 3-phosphate <=> D-Ribose 5-phosphate + D-Xylulose 5-phosphate. Reaction R01641 (tkt), as in step 6 of module M00004.
12. D-Ribose 5-phosphate <=> D-Ribulose 5-phosphate. Reaction R01056 (rpiA, rpiB), as in step 5 of module M00004.
13. From the product of step 11: D-Xylulose 5-phosphate <=> D-Ribulose 5-phosphate. Reaction R01529 (rpe), as in step 4 of module M00004.
14. D-Ribulose 5-phosphate <=> D-Ribulose 1,5-bisphosphate. Reaction R01523.

[Phenylacetate degradation, phenylaxetate => acetyl-CoA/succinyl-CoA (module M00878, partly present)]
1. Phenylacetic acid <=> Phenylacetyl-CoA. ATP + Phenylacetic acid + CoA <=> AMP + Diphosphate + Phenylacetyl-CoA (R02539, EC 6.2.1.30). Catalysed by phenylacetate-CoA ligase: paaK (ACE2AL_00940).
2. Phenylacetyl-CoA <=> 2-(1,2-Epoxy-1,2-dihydrophenyl)acetyl-CoA. Phenylacetyl-CoA + Oxygen + NADPH + H+ <=> 2-(1,2-Epoxy-1,2-dihydrophenyl)acetyl-CoA + H2O + NADP+ (R09838, EC 1.14.13.149). Catalysed by ring-1,2-phenylacetyl-CoA epoxidase subunit PaaA: paaA (ACE2AL_00990); ring-1,2-phenylacetyl-CoA epoxidase subunit PaaB: paaB (ACE2AL_00985); ring-1,2-phenylacetyl-CoA epoxidase subunit PaaC: paaC (ACE2AL_00980); ring-1,2-phenylacetyl-CoA epoxidase subunit PaaD: paaD (ACE2AL_00975); ring-1,2-phenylacetyl-CoA epoxidase subunit PaaE: paaE (ACE2AL_00970).
3. 2-(1,2-Epoxy-1,2-dihydrophenyl)acetyl-CoA <=> 2-Oxepin-2(3H)-ylideneacetyl-CoA (R09837, EC 5.3.3.18). Catalysed by 2-(1,2-epoxy-1,2-dihydrophenyl)acetyl-CoA isomerase: paaG (ACE2AL_00960).
4. 2-Oxepin-2(3H)-ylideneacetyl-CoA <=> 3-Oxo-5,6-dehydrosuberyl-CoA semialdehyde. 2-Oxepin-2(3H)-ylideneacetyl-CoA + H2O <=> 3-Oxo-5,6-dehydrosuberyl-CoA semialdehyde (R09836, EC 3.3.2.12). Catalysed by oxepin-CoA hydrolase / 3-oxo-5,6-dehydrosuberyl-CoA semialdehyde dehydrogenase: paaZ (ACE2AL_00995).
5. 3-Oxo-5,6-dehydrosuberyl-CoA semialdehyde <=> 3-Oxo-5,6-dehydrosuberyl-CoA. 3-Oxo-5,6-dehydrosuberyl-CoA semialdehyde + NADP+ + H2O <=> 3-Oxo-5,6-dehydrosuberyl-CoA + NADPH + H+ (R09820, EC 1.2.1.91). Catalysed by oxepin-CoA hydrolase / 3-oxo-5,6-dehydrosuberyl-CoA semialdehyde dehydrogenase: paaZ.
6. 3-Oxo-5,6-dehydrosuberyl-CoA <=> 5-Carboxy-2-pentenoyl-CoA. 3-Oxo-5,6-dehydrosuberyl-CoA + CoA <=> 5-Carboxy-2-pentenoyl-CoA + Acetyl-CoA (R09839, EC 2.3.1.223). Catalysed by 3-oxo-5,6-didehydrosuberyl-CoA/3-oxoadipyl-CoA thiolase: pcaF (ACE2AL_00945); 2-(1,2-epoxy-1,2-dihydrophenyl)acetyl-CoA isomerase: paaG.
7. 5-Carboxy-2-pentenoyl-CoA <=> (3S)-3-Hydroxyadipyl-CoA. 5-Carboxy-2-pentenoyl-CoA + H2O <=> (3S)-3-Hydroxyadipyl-CoA (R06942, EC 4.2.1.17). Catalysed by enoyl-CoA hydratase: paaF (ACE2AL_00965); 3-hydroxyacyl-CoA dehydrogenase / enoyl-CoA hydratase / 3-hydroxybutyryl-CoA epimerase: fadJ (ACE2AL_08120); 3-hydroxyacyl-CoA dehydrogenase / enoyl-CoA hydratase / 3-hydroxybutyryl-CoA epimerase / enoyl-CoA isomerase: fadB (ACE2AL_02740).
8. (3S)-3-Hydroxyadipyl-CoA <=> 3-Oxoadipyl-CoA. (3S)-3-Hydroxyadipyl-CoA + NAD+ <=> 3-Oxoadipyl-CoA + NADH + H+ (R06941, EC 1.1.1.35). Catalysed by 3-hydroxyacyl-CoA dehydrogenase / enoyl-CoA hydratase / 3-hydroxybutyryl-CoA epimerase: fadJ; 3-hydroxyacyl-CoA dehydrogenase / enoyl-CoA hydratase / 3-hydroxybutyryl-CoA epimerase / enoyl-CoA isomerase: fadB.
9. 3-Oxoadipyl-CoA <=> Succinyl-CoA. Succinyl-CoA + Acetyl-CoA <=> CoA + 3-Oxoadipyl-CoA (R00829, EC 2.3.1.16, 2.3.1.174). Catalysed by acetyl-CoA acyltransferase: fadA (ACE2AL_02735), fadI (ACE2AL_08115); 3-oxo-5,6-didehydrosuberyl-CoA/3-oxoadipyl-CoA thiolase: pcaF.

[Reductive citrate cycle (Arnon-Buchanan cycle) (module M00173, partly present)]
1. Acetyl-CoA <=> Pyruvate. Reaction R01196 or R10866.
2. Pyruvate <=> Phosphoenolpyruvate. Reaction R00199 or R00206.
3. Phosphoenolpyruvate <=> Oxaloacetate. Orthophosphate + Oxaloacetate <=> H2O + Phosphoenolpyruvate + CO2 (R00345, EC 4.1.1.31). Catalysed by phosphoenolpyruvate carboxylase: ppc (ACE2AL_19730).
4. Oxaloacetate <=> (S)-Malate. Reaction R00342 (mdh), as in step 8 of module M00982.
5. (S)-Malate <=> Fumarate. Reaction R01082 (fumC), as in step 7 of module M00982.
6. Fumarate <=> Succinate. Reaction R02164 (sdhA, sdhC, sdhD, frdA, frdC, frdD), as in step 6 of module M00982.
7. Succinate <=> Succinyl-CoA. ATP + Succinate + CoA <=> ADP + Orthophosphate + Succinyl-CoA (R00405, EC 6.2.1.5). Catalysed by succinyl-CoA synthetase alpha subunit: sucD (ACE2AL_15085); succinyl-CoA synthetase beta subunit: sucC (ACE2AL_15090).
8. Succinyl-CoA <=> 2-Oxoglutarate. Reaction R01197.
9. 2-Oxoglutarate <=> Isocitrate. Isocitrate + NADP+ <=> 2-Oxoglutarate + CO2 + NADPH + H+ (R00267, EC 1.1.1.42). Catalysed by isocitrate dehydrogenase: icd (ACE2AL_09125).
10. Isocitrate <=> cis-Aconitate. Isocitrate <=> cis-Aconitate + H2O (R01900, EC 4.2.1.3). Catalysed by aconitate hydratase 2 / 2-methylisocitrate dehydratase: acnB; aconitate hydratase A / 2-methylisocitrate dehydratase: acnA.
11. cis-Aconitate <=> Citrate. Citrate <=> cis-Aconitate + H2O (R01325, EC 4.2.1.3). Catalysed by aconitate hydratase 2 / 2-methylisocitrate dehydratase: acnB; aconitate hydratase A / 2-methylisocitrate dehydratase: acnA.
12. Citrate <=> (3S)-Citryl-CoA. Reaction R01322.
13. (3S)-Citryl-CoA <=> Oxaloacetate + Acetyl-CoA. Reaction R00354.

[Dissimilatory nitrate reduction, nitrate => ammonia (module M00530, partly present)]
1. Nitrate => Nitrite. Nitrite + Acceptor + H2O <=> Nitrate + Reduced acceptor (R00798, EC 1.7.99.-). Catalysed by nitrate reductase / nitrite oxidoreductase, beta subunit: narH (ACE2AL_18025); nitrate reductase gamma subunit: narI (ACE2AL_18015); nitrate reductase (cytochrome): napA (ACE2AL_06110); nitrate reductase (cytochrome), electron transfer subunit: napB (ACE2AL_06125). Alternatively: Nitrate + Hydroquinone <=> Nitrite + Quinone + H2O (R09497, EC 1.7.5.1). Catalysed by nitrate reductase / nitrite oxidoreductase, beta subunit: narH; nitrate reductase gamma subunit: narI. Alternatively: 2 Ferrocytochrome + Nitrate <=> 2 Ferricytochrome + Nitrite + H2O (R03071, EC 1.9.6.1). Catalysed by nitrate reductase (cytochrome): napA.
2. Nitrite <=> Ammonia. Ammonia + 2 H2O + 6 Ferricytochrome c <=> Nitrite + 6 Ferrocytochrome c + 6 H+ (R05712, EC 1.7.2.2). Catalysed by nitrite reductase (cytochrome c-552): nrfA (ACE2AL_06095).

[Further reactions]
* Acetyl-CoA <=> Malonyl-CoA. ATP + Acetyl-CoA + HCO3- <=> ADP + Orthophosphate + Malonyl-CoA (R00742, EC 6.4.1.2). Catalysed by acetyl-CoA carboxylase, biotin carboxylase subunit: accC (ACE2AL_17075); acetyl-CoA carboxylase carboxyl transferase subunit beta: accD (ACE2AL_08270); acetyl-CoA carboxylase biotin carboxyl carrier protein: accB (ACE2AL_17070).
* 3-Hydroxypropionyl-CoA <=> Propenoyl-CoA. 3-Hydroxypropionyl-CoA <=> Propenoyl-CoA + H2O (R03045, EC 4.2.1.17). Catalysed by enoyl-CoA hydratase: paaF; 3-hydroxyacyl-CoA dehydrogenase / enoyl-CoA hydratase / 3-hydroxybutyryl-CoA epimerase: fadJ; 3-hydroxyacyl-CoA dehydrogenase / enoyl-CoA hydratase / 3-hydroxybutyryl-CoA epimerase / enoyl-CoA isomerase: fadB.
* Propenoyl-CoA <=> Propanoyl-CoA. Propanoyl-CoA + NADP+ <=> Propenoyl-CoA + NADPH + H+ (R00919, EC 1.3.1.-). Catalysed by acrylyl-CoA reductase (NADPH): ACE2AL_17060.
* Crotonoyl-CoA <=> (S)-3-Hydroxybutanoyl-CoA. (S)-3-Hydroxybutanoyl-CoA <=> Crotonoyl-CoA + H2O (R03026, EC 4.2.1.17). Catalysed by enoyl-CoA hydratase: paaF; 3-hydroxyacyl-CoA dehydrogenase / enoyl-CoA hydratase / 3-hydroxybutyryl-CoA epimerase: fadJ; 3-hydroxyacyl-CoA dehydrogenase / enoyl-CoA hydratase / 3-hydroxybutyryl-CoA epimerase / enoyl-CoA isomerase: fadB.
* (S)-3-Hydroxybutanoyl-CoA <=> Acetoacetyl-CoA. (S)-3-Hydroxybutanoyl-CoA + NAD+ <=> Acetoacetyl-CoA + NADH + H+ (R01975, EC 1.1.1.35). Catalysed by 3-hydroxyacyl-CoA dehydrogenase / enoyl-CoA hydratase / 3-hydroxybutyryl-CoA epimerase: fadJ; 3-hydroxyacyl-CoA dehydrogenase / enoyl-CoA hydratase / 3-hydroxybutyryl-CoA epimerase / enoyl-CoA isomerase: fadB.
* Acetoacetyl-CoA <=> Acetyl-CoA. 2 Acetyl-CoA <=> CoA + Acetoacetyl-CoA (R00238, EC 2.3.1.16, 2.3.1.9). Catalysed by acetyl-CoA C-acetyltransferase: ACE2AL_18065; acetyl-CoA acyltransferase: fadA, fadI.
* Acetaldehyde <=> Acetyl-CoA. Acetaldehyde + CoA + NAD+ <=> Acetyl-CoA + NADH + H+ (R00228, EC 1.2.1.10). Catalysed by acetaldehyde dehydrogenase / alcohol dehydrogenase: adhE (ACE2AL_09930).
* Oxaloacetate + Acetyl-CoA <=> Citrate. Citrate + CoA <=> Acetyl-CoA + H2O + Oxaloacetate (R00351, EC 2.3.3.5). Catalysed by 2-methylcitrate synthase: prpC.
* Isocitrate <=> Oxalosuccinate. Isocitrate + NADP+ <=> Oxalosuccinate + NADPH + H+ (R01899, EC 1.1.1.42). Catalysed by isocitrate dehydrogenase: icd.
* Oxalosuccinate <=> 2-Oxoglutarate. Oxalosuccinate <=> 2-Oxoglutarate + CO2 (R00268, EC 1.1.1.42). Catalysed by isocitrate dehydrogenase: icd.
* 2-Oxoglutarate <=> L-Glutamate. L-Glutamate + NADP+ + H2O <=> 2-Oxoglutarate + Ammonia + NADPH + H+ (R00248, EC 1.4.1.4). Catalysed by glutamate dehydrogenase (NADP+): gdhA (ACE2AL_00465).
* L-Lysine <=> D-Lysine (R00460, EC 5.1.1.10). Catalysed by amino-acid racemase: alr (ACE2AL_09630).
* Glycine <=> L-Serine. 5,10-Methylenetetrahydrofolate + Glycine + H2O <=> Tetrahydrofolate + L-Serine (R00945, EC 2.1.2.1). Catalysed by glycine hydroxymethyltransferase: glyA (ACE2AL_07630).
* Hydroxypyruvate <=> D-Glycerate. D-Glycerate + NAD+ <=> Hydroxypyruvate + NADH + H+ (R01388, EC 1.1.1.81). Catalysed by glyoxylate/hydroxypyruvate reductase: ghrA (ACE2AL_11480).
* 2-Phospho-D-glycerate <=> Phosphoenolpyruvate. 2-Phospho-D-glycerate <=> Phosphoenolpyruvate + H2O (R00658, EC 4.2.1.11). Catalysed by enolase 1/2/3: eno (ACE2AL_05175).
* Acetate <=> Acetyl-CoA. ATP + Acetate + CoA <=> AMP + Diphosphate + Acetyl-CoA (R00235, EC 6.2.1.1). Catalysed by acetyl-CoA synthetase: acs (ACE2AL_00315).
* CO2 <=> Formate. CO2 + Hydrogen <=> Formate (R12754, EC 1.17.98.5). Catalysed by formate dehydrogenase (hydrogenase) / hydrogen-dependent carbon dioxide reductase: fdhF (ACE2AL_18180).
* 10-Formyltetrahydrofolate <=> 5,10-Methenyltetrahydrofolate. 5,10-Methenyltetrahydrofolate + H2O <=> 10-Formyltetrahydrofolate + H+ (R01655, EC 3.5.4.9). Catalysed by methylenetetrahydrofolate dehydrogenase (NADP+) / methenyltetrahydrofolate cyclohydrolase: folD (ACE2AL_05430).
* 5,10-Methenyltetrahydrofolate <=> 5,10-Methylenetetrahydrofolate. 5,10-Methylenetetrahydrofolate + NADP+ <=> 5,10-Methenyltetrahydrofolate + NADPH (R01220, EC 1.5.1.5). Catalysed by methylenetetrahydrofolate dehydrogenase (NADP+) / methenyltetrahydrofolate cyclohydrolase: folD.
* 5,10-Methylenetetrahydrofolate <=> 5-Methyltetrahydrofolate. 5-Methyltetrahydrofolate + NAD+ <=> 5,10-Methylenetetrahydrofolate + NADH + H+ (R07168, EC 1.5.1.54). Catalysed by methylenetetrahydrofolate reductase (NADH): metF (ACE2AL_19720).
* (2R)-3-Sulfolactate <=> 3-Sulfopyruvate. (2R)-3-Sulfolactate + NAD+ <=> 3-Sulfopyruvate + NADH + H+ (R07136, EC 1.1.1.37). Catalysed by malate dehydrogenase: mdh.
* L-Aspartate <=> 4-Phospho-L-aspartate. ATP + L-Aspartate <=> ADP + 4-Phospho-L-aspartate (R00480, EC 2.7.2.4). Catalysed by aspartate kinase: lysC (ACE2AL_02055); bifunctional aspartokinase / homoserine dehydrogenase 1: thrA (ACE2AL_03100).
* 4-Phospho-L-aspartate <=> L-Aspartate 4-semialdehyde. L-Aspartate 4-semialdehyde + Orthophosphate + NADP+ <=> 4-Phospho-L-aspartate + NADPH + H+ (R02291, EC 1.2.1.11). Catalysed by aspartate-semialdehyde dehydrogenase: asd (ACE2AL_00040).
* 3,4-Dihydroxyphenylacetate <=> 2-Hydroxy-5-carboxymethylmuconate semialdehyde. 3,4-Dihydroxyphenylacetate + Oxygen <=> 2-Hydroxy-5-carboxymethylmuconate semialdehyde (R03303, EC 1.13.11.15). Catalysed by 3,4-dihydroxyphenylacetate 2,3-dioxygenase: hpaD (ACE2AL_03940).
* 2-Hydroxy-5-carboxymethylmuconate semialdehyde <=> 5-Carboxymethyl-2-hydroxymuconate. 2-Hydroxy-5-carboxymethylmuconate semialdehyde + NAD+ + H2O <=> 5-Carboxymethyl-2-hydroxymuconate + NADH + H+ (R04418, EC 1.2.1.60). Catalysed by 5-carboxymethyl-2-hydroxymuconic-semialdehyde dehydrogenase: hpaE (ACE2AL_03945).
* 2-Dehydro-3-deoxy-D-gluconate <=> 2-Dehydro-3-deoxy-6-phospho-D-gluconate. ATP + 2-Dehydro-3-deoxy-D-gluconate <=> ADP + 2-Dehydro-3-deoxy-6-phospho-D-gluconate (R01541, EC 2.7.1.45). Catalysed by 2-dehydro-3-deoxygluconokinase: ACE2AL_13120.
